# Bacterial chemotaxis - Rhodopseudomonas palustris DX-1
KEGG pathway rpx02030
Organism: Rhodopseudomonas palustris DX-1 (Prokaryotes > Bacteria > Alphaproteobacteria > Rhodopseudomonas)
Projected from a reference pathway through KEGG orthologs, so not all of it need apply to this organism.
Class: Cellular Processes > Cell motility

Chemotaxis is the process by which cells sense chemical gradients in their environment and then move towards more favorable conditions. In chemotaxis, events at the receptors control autophosphorylation of the CheA histidine kinase, and the phosphohistidine is the substrate for the response regulator CheY, which catalyzes the transfer of the phosphoryl group to a conserved aspartate. The resulting CheY-P can interact with the switch mechanism in the motor. This interaction causes a change in behavior, such as in direction or speed of rotation of flagella.

[Interactions and regulation (reference wiring, genes placed by orthology)]
  Rpdx1_0516 [cheA]/Rpdx1_3894 [cheA] activates Rpdx1_0517 [cheY] group (Rpdx1_0517 [cheY], Rpdx1_1345 [cheY], Rpdx1_3843 [cheY], Rpdx1_3892 [cheY]) and Rpdx1_0511 [cheB]/Rpdx1_3891 [cheB] by phosphorylation.
  Rpdx1_0511 [cheB]/Rpdx1_3891 [cheB] activates and inhibits Rpdx1_0190 [mcp] group (Rpdx1_0190 [mcp], Rpdx1_0005 [mcp], Rpdx1_0513 [mcp], Rpdx1_4866 [mcp], Rpdx1_1263 [mcp], Rpdx1_1807 [mcp], Rpdx1_4518 [mcp], Rpdx1_4522 [mcp], Rpdx1_4523 [mcp], Rpdx1_3269 [mcp], Rpdx1_3270 [mcp], Rpdx1_3286 [mcp], Rpdx1_4816 [mcp], Rpdx1_4669 [mcp]) and Rpdx1_3271 [aer] by demethylation.
  Rpdx1_3271 [aer] activates the complex of Rpdx1_0514 [cheW]/Rpdx1_0515 [cheW]/Rpdx1_3893 [cheW] + Rpdx1_0516 [cheA]/Rpdx1_3894 [cheA].
  Rpdx1_0190 [mcp] group activates the complex of Rpdx1_0514 [cheW]/Rpdx1_0515 [cheW]/Rpdx1_3893 [cheW] + Rpdx1_0516 [cheA]/Rpdx1_3894 [cheA].
  Rpdx1_0517 [cheY] group acts indirectly on the complex of Rpdx1_4181 [fliN]/Rpdx1_2257 [fliN] + Rpdx1_1453 [fliM] + Rpdx1_4183 [fliG].
  The complex of Rpdx1_4181 [fliN]/Rpdx1_2257 [fliN] + Rpdx1_1453 [fliM] + Rpdx1_4183 [fliG] acts indirectly on the complex of Rpdx1_3501 [motA] + Rpdx1_3500 [motB]/Rpdx1_2606 [motB]/Rpdx1_1088 [motB].
  Rpdx1_0512 [cheR]/Rpdx1_3890 [cheR] activates and inhibits Rpdx1_0190 [mcp] group and Rpdx1_3271 [aer] by methylation.
  Rpdx1_1314 [cheZ] inhibits Rpdx1_0517 [cheY] group by dephosphorylation.
  Rpdx1_4181 [fliN]/Rpdx1_2257 [fliN] inhibits Rpdx1_0517 [cheY] group by dephosphorylation.
  D-Ribose activates Rpdx1_3292 [rbsB].

[Genes]
  Rpdx1_0190: methyl-accepting chemotaxis sensory transducer with Pas/Pac sensor [K03406]
  Rpdx1_0005: methyl-accepting chemotaxis sensory transducer [K03406]
  Rpdx1_0513: methyl-accepting chemotaxis sensory transducer [K03406]
  Rpdx1_4866: methyl-accepting chemotaxis sensory transducer [K03406]
  Rpdx1_1263: methyl-accepting chemotaxis sensory transducer [K03406]
  Rpdx1_1807: methyl-accepting chemotaxis sensory transducer [K03406]
  Rpdx1_4518: methyl-accepting chemotaxis sensory transducer [K03406]
  Rpdx1_4522: methyl-accepting chemotaxis sensory transducer with Cache sensor [K03406]
  Rpdx1_4523: methyl-accepting chemotaxis sensory transducer with Cache sensor [K03406]
  Rpdx1_3269: methyl-accepting chemotaxis sensory transducer [K03406]
  Rpdx1_3270: methyl-accepting chemotaxis sensory transducer [K03406]
  Rpdx1_3286: methyl-accepting chemotaxis sensory transducer with Pas/Pac sensor [K03406]
  Rpdx1_4816: methyl-accepting chemotaxis sensory transducer [K03406]
  Rpdx1_4669: methyl-accepting chemotaxis sensory transducer with Cache sensor [K03406]
  Rpdx1_3271: methyl-accepting chemotaxis sensory transducer with Pas/Pac sensor [K03776]
  Rpdx1_3292: ABC transporter substrate-binding protein [K10439]
  Rpdx1_0516: CheA signal transduction histidine kinase [K03407; EC 2.7.13.3]
  Rpdx1_3894: CheA signal transduction histidine kinase [K03407; EC 2.7.13.3]
  Rpdx1_0514: CheW protein [K03408]
  Rpdx1_0515: CheW protein [K03408]
  Rpdx1_3893: CheW protein [K03408]
  Rpdx1_0517: response regulator receiver protein [K03413]
  Rpdx1_1345: response regulator receiver protein [K03413]
  Rpdx1_3843: response regulator receiver protein [K03413]
  Rpdx1_3892: response regulator receiver protein [K03413]
  Rpdx1_1314: hypothetical protein [K03414]
  Rpdx1_0511: response regulator receiver modulated CheB methylesterase [K03412; EC 3.1.1.61, 3.5.1.44]
  Rpdx1_3891: response regulator receiver modulated CheB methylesterase [K03412; EC 3.1.1.61, 3.5.1.44]
  Rpdx1_0512: MCP methyltransferase, CheR-type [K00575; EC 2.1.1.80]
  Rpdx1_3890: MCP methyltransferase, CheR-type [K00575; EC 2.1.1.80]
  Rpdx1_4183: flagellar motor switch protein FliG [K02410]
  Rpdx1_1453: flagellar motor switch protein FliM [K02416]
  Rpdx1_4181: flagellar motor switch protein FliN [K02417]
  Rpdx1_2257: surface presentation of antigens (SPOA) protein [K02417]
  Rpdx1_3501: MotA/TolQ/ExbB proton channel [K02556]
  Rpdx1_3500: OmpA/MotB domain protein [K02557]
  Rpdx1_2606: OmpA/MotB domain protein [K02557]
  Rpdx1_1088: OmpA/MotB domain protein [K02557]

[Compounds on the reference map, across all species]
L-Aspartate; Dipeptide; D-Ribose; D-Galactose; Maltose; Serine

[Related pathways]
  Flagellar assembly
